One subsystem of SRR9220016.asm1 (Gibbons-Lab/2021_microbiome_course_data), a genome-scale metabolic model of an organism or community that the file does not name: 8 reactions and 7 genes.
The model file names no subsystems; reactions are grouped by the subsystem or pathway that their identifiers have in BiGG, VMH, KEGG or MetaCyc, so a group may be only a fragment of its pathway.

1. Benzyl alcohol dehydrogenase, EC 1.1.1.1, 1.1.1.21, 1.1.1.90
   Benzyl alcohol + NAD+ ⇌ Benzaldehyde + H+ + NADH  (cytosol)
   Genes: k141_40_390
   KEGG R01487, R01763; MetaNetX MNXR96362

2. Benzaldehyde dehydrogenase, EC 1.2.1.28, 1.2.1.29
   Benzaldehyde + H2O + NAD+ ⇌ Benzoate + 2 H+ + NADH  (cytosol)
   Genes: k141_51_507
   Rhea 11840, 11841; KEGG R01419, R01486; MetaNetX MNXR96365

3. Benzylsuccinate synthase, EC 4.1.99.11
   Fumarate + Toluene ⇌ Benzylsuccinate  (cytosol)
   Genes: k141_48_85 and k141_79_65
   Rhea 10416, 10417; KEGG R05598; MetaNetX MNXR96369

4. Benzylsuccinate CoA-transferase, EC 2.8.3.15
   Benzylsuccinate + Succinyl-CoA ⇌ Benzylsuccinyl-CoA + Succinate  (cytosol)
   Genes: k141_104_107
   Rhea 16469, 16470; KEGG R05588; MetaNetX MNXR96368

5. Benzylsuccinyl-CoA dehydrogenase
   Benzylsuccinyl-CoA + FAD ⇌ FADH2 + E-Phenylitaconyl-CoA  (cytosol)
   Rhea 20876, 20877; MetaNetX MNXR96367

6. Phenylitaconyl-CoA hydratase, EC 4.2.1.-
   H2O + E-Phenylitaconyl-CoA ⇌ (Hydroxymethylphenyl)succinyl-CoA  (cytosol)
   Genes: k141_90_212
   KEGG R05599; MetaNetX MNXR102822

7. 2-[hydroxy(phenyl)methyl]-succinyl-CoA dehydrogenase
   (Hydroxymethylphenyl)succinyl-CoA + NAD+ ⇌ H+ + NADH + O-Succinylbenzoyl-CoA  (cytosol)
   Genes: k141_51_396
   MetaNetX MNXR100668

8. 4-hydroxybenzaldehyde dehydrogenase, EC 1.2.1.28, 1.2.1.64
   4-Hydroxybenzaldehyde + H2O + NAD+ ⇌ 4-Hydroxybenzoate + 2 H+ + NADH  (cytosol)
   Genes: k141_51_507
   Rhea 20305, 20306; KEGG R01293; MetaNetX MNXR105209

Genes: k141_40_390, k141_51_507, k141_104_107, k141_48_85, k141_79_65, k141_51_396, k141_90_212

Subsystem: Aromatic Compound degradation